2-Oxocarboxylic acid metabolism - Callorhinchus milii (elephant shark)
KEGG pathway cmk01210
Organism: Callorhinchus milii (elephant shark) (Eukaryotes > Animals > other Vertebrates > Cartilaginous fishes)
Projected from a reference pathway through KEGG orthologs, so not all of it need apply to this organism.
Class: Pathway map

Citrate cycle, first carbon oxidation, oxaloacetate => 2-oxoglutarate (module M00010, complete in this genome)
(1) Oxaloacetate + Acetyl-CoA => Citrate. Citrate + CoA <=> Acetyl-CoA + H2O + Oxaloacetate (R00351, EC 2.3.3.1). Catalysed by citrate synthase: cs (103191028).
(2) Citrate => Isocitrate. Citrate <=> cis-Aconitate + H2O (R01325, EC 4.2.1.3). Catalysed by aconitate hydratase: aco1 (103187210), aco2 (103189232). Then: Isocitrate <=> cis-Aconitate + H2O (R01900, EC 4.2.1.3). Catalysed by aconitate hydratase: aco1, aco2. Alternatively: Citrate <=> Isocitrate (R01324, EC 4.2.1.3). Catalysed by aconitate hydratase: aco1, aco2.
(3) Isocitrate => 2-Oxoglutarate. Isocitrate + NADP+ <=> Oxalosuccinate + NADPH + H+ (R01899, EC 1.1.1.42). Catalysed by isocitrate dehydrogenase: idh1 (103182930), idh2 (103187483). Then: Oxalosuccinate <=> 2-Oxoglutarate + CO2 (R00268, EC 1.1.1.42). Catalysed by isocitrate dehydrogenase: idh1, idh2. Alternatively: Isocitrate + NADP+ <=> 2-Oxoglutarate + CO2 + NADPH + H+ (R00267, EC 1.1.1.42). Catalysed by isocitrate dehydrogenase: idh1, idh2. Alternatively: Isocitrate + NAD+ <=> 2-Oxoglutarate + CO2 + NADH + H+ (R00709, EC 1.1.1.41). Catalysed by isocitrate dehydrogenase (NAD+): idh3a (103188099).

Further reactions
  3-Methyl-2-oxobutanoic acid <=> L-Valine. L-Valine + 2-Oxoglutarate <=> 3-Methyl-2-oxobutanoic acid + L-Glutamate (R01214, EC 2.6.1.42). Catalysed by branched-chain amino acid aminotransferase: bcat1 (103181086), bcat2 (103190155).
  (S)-3-Methyl-2-oxopentanoic acid <=> L-Isoleucine. L-Isoleucine + 2-Oxoglutarate <=> (S)-3-Methyl-2-oxopentanoic acid + L-Glutamate (R02199, EC 2.6.1.42). Catalysed by branched-chain amino acid aminotransferase: bcat1, bcat2.
  L-Glutamate => N-Acetyl-L-glutamate. Acetyl-CoA + L-Glutamate <=> CoA + N-Acetyl-L-glutamate (R00259, EC 2.3.1.1). Catalysed by N-acetylglutamate synthase: nags (103183775).
  N-Acetylornithine => L-Ornithine. N-Acetylornithine + H2O <=> Acetate + L-Ornithine (R00669, EC 3.5.1.14). Catalysed by aminoacylase: 103176752.
  2-Oxoglutarate <=> L-Glutamate. L-Alanine + 2-Oxoglutarate <=> Pyruvate + L-Glutamate (R00258, EC 2.6.1.2). Catalysed by alanine transaminase: gpt2 (103176062), 103179678, 103179740.
  Links 2-Oxoglutarate + L-Phenylalanine and L-Glutamate + Phenylpyruvate. L-Phenylalanine + 2-Oxoglutarate <=> Phenylpyruvate + L-Glutamate (R00694, EC 2.6.1.1). Catalysed by aspartate aminotransferase, cytoplasmic: got1 (103188918); aspartate aminotransferase, mitochondrial: got2a (103171659).
  Links 2-Oxoglutarate + L-Tyrosine and L-Glutamate + 3-(4-Hydroxyphenyl)pyruvate. L-Tyrosine + 2-Oxoglutarate <=> 3-(4-Hydroxyphenyl)pyruvate + L-Glutamate (R00734, EC 2.6.1.1). Catalysed by aspartate aminotransferase, cytoplasmic: got1; aspartate aminotransferase, mitochondrial: got2a.
  2-Oxoglutarate => Succinyl-CoA. 2-Oxoglutarate + CoA + NAD+ <=> Succinyl-CoA + CO2 + NADH + H+ (R08549, EC 1.2.1.105). Catalysed by 2-oxoglutarate dehydrogenase E1 component: 103181704, 103187816; dihydrolipoyl dehydrogenase: dldh (103189342); 2-oxoglutarate dehydrogenase E2 component (dihydrolipoamide succinyltransferase): dlst (103188491).
  2-Oxoadipate => Glutaryl-CoA. 2-Oxoadipate + CoA + NAD+ <=> Glutaryl-CoA + CO2 + NADH + H+ (R01933, EC 1.2.1.-). Catalysed by dihydrolipoyl dehydrogenase: dldh; 2-oxoglutarate dehydrogenase E2 component (dihydrolipoamide succinyltransferase): dlst; 2-oxoadipate dehydrogenase E1 component: dhtkd1 (103187915).
  2-Oxoadipate <=> L-2-Aminoadipate. L-2-Aminoadipate + 2-Oxoglutarate <=> 2-Oxoadipate + L-Glutamate (R01939, EC 2.6.1.39). Catalysed by kynurenine/2-aminoadipate aminotransferase: aadat (103180238).
  Pyruvate => Acetyl-CoA. Pyruvate + CoA + NAD+ <=> Acetyl-CoA + CO2 + NADH + H+ (R00209, EC 1.2.1.104). Catalysed by pyruvate dehydrogenase E1 component subunit alpha: pdha1 (103177504); pyruvate dehydrogenase E1 component subunit beta: pdhb (103190042); dihydrolipoyl dehydrogenase: dldh; pyruvate dehydrogenase E2 component (dihydrolipoyllysine-residue acetyltransferase): dlat (103191583).
  3-Methyl-2-oxobutanoic acid => 2-Methylpropanoyl-CoA. 3-Methyl-2-oxobutanoic acid + CoA + NAD+ <=> 2-Methylpropanoyl-CoA + CO2 + NADH + H+ (R01210, EC 1.2.1.25). Catalysed by 2-oxoisovalerate dehydrogenase E1 component subunit alpha: bckdha (103172759); 2-oxoisovalerate dehydrogenase E1 component subunit beta: bckdhb (103186186); dihydrolipoyl dehydrogenase: dldh; 2-oxoisovalerate dehydrogenase E2 component (dihydrolipoyl transacylase): dbt (103184741).
  2-Oxobutanoate <=> (S)-2-Aminobutanoate. (S)-2-Aminobutanoate + 2-Oxoglutarate <=> 2-Oxobutanoate + L-Glutamate (R10991, EC 2.6.1.42). Catalysed by branched-chain amino acid aminotransferase: bcat1, bcat2.
  (S)-3-Methyl-2-oxopentanoic acid => (S)-2-Methylbutanoyl-CoA. (S)-3-Methyl-2-oxopentanoic acid + CoA + NAD+ <=> (S)-2-Methylbutanoyl-CoA + CO2 + NADH + H+ (R03171, EC 1.2.1.25). Catalysed by 2-oxoisovalerate dehydrogenase E1 component subunit alpha: bckdha; 2-oxoisovalerate dehydrogenase E1 component subunit beta: bckdhb; dihydrolipoyl dehydrogenase: dldh; 2-oxoisovalerate dehydrogenase E2 component (dihydrolipoyl transacylase): dbt.
  Oxaloacetate <=> L-Aspartate. L-Aspartate + 2-Oxoglutarate <=> Oxaloacetate + L-Glutamate (R00355, EC 2.6.1.1). Catalysed by aspartate aminotransferase, cytoplasmic: got1; aspartate aminotransferase, mitochondrial: got2a.
  4-Methyl-2-oxopentanoate <=> L-Leucine. L-Leucine + 2-Oxoglutarate <=> 4-Methyl-2-oxopentanoate + L-Glutamate (R01090, EC 2.6.1.42). Catalysed by branched-chain amino acid aminotransferase: bcat1, bcat2.
  4-Methyl-2-oxopentanoate => 3-Methylbutanoyl-CoA. 4-Methyl-2-oxopentanoate + CoA + NAD+ <=> 3-Methylbutanoyl-CoA + CO2 + NADH + H+ (R01651, EC 1.2.1.25). Catalysed by 2-oxoisovalerate dehydrogenase E1 component subunit alpha: bckdha; 2-oxoisovalerate dehydrogenase E1 component subunit beta: bckdhb; dihydrolipoyl dehydrogenase: dldh; 2-oxoisovalerate dehydrogenase E2 component (dihydrolipoyl transacylase): dbt.
  L-Alanine <=> Pyruvate. L-Alanine + Glyoxylate <=> Pyruvate + Glycine (R00369, EC 2.6.1.44). Catalysed by alanine-glyoxylate transaminase / serine-glyoxylate transaminase / serine-pyruvate transaminase: 103188322.
  Links 2-Oxo-5-methylthiopentanoic acid and Homomethionine. 2-Oxo-5-methylthiopentanoic acid + L-Amino acid <=> Homomethionine + 2-Oxo acid (R08622, EC 2.6.1.-). Catalysed by branched-chain amino acid aminotransferase: bcat1, bcat2.
  Links 2-Oxo-6-methylthiohexanoic acid and Dihomomethionine. 2-Oxo-6-methylthiohexanoic acid + L-Amino acid <=> Dihomomethionine + 2-Oxo acid (R08626, EC 2.6.1.-). Catalysed by branched-chain amino acid aminotransferase: bcat1, bcat2.

Modules complete in this genome
  Citrate cycle, first carbon oxidation, oxaloacetate => 2-oxoglutarate (M00010)
  Pyruvate oxidation, pyruvate => acetyl-CoA (M00307)
